Histidine metabolism in an organism or community that the file does not name
Subsystem of meoh_v2_KBase_model (marichards/methanococcus), a genome-scale metabolic model of an organism or community that the file does not name. It holds 10 reactions and 11 genes.
The model file names no subsystems; reactions are grouped by the subsystem or pathway that their identifiers have in BiGG, VMH, KEGG or MetaCyc, so a group may be only a fragment of its pathway.

reaction | equation | compartment | EC | gene rule | PMID
rxn02320_c0__c0: 5-Amino-2-oxopentanoate:2-oxoglutarate aminotransferase | L-histidinol-phosphate + 2-Oxoglutarate <-> L-Glutamate + imidazole acetol-phosphate | cytosol_0 | 2.6.1.9 | (kb|g.575.peg.1216) and (kb|g.575.peg.1527) | -
rxn00789_c0__c0: 1-(5-Phospho-D-ribosyl)-ATP:pyrophosphate phosphoribosyl-transferase | PRPP + ATP -> Phosphoribosyl-ATP + PPi | cytosol_0 | 2.4.2.17 | kb|g.575.peg.947 | -
rxn02834_c0__c0: Phosphoribosyl-ATP pyrophosphohydrolase | H2O + Phosphoribosyl-ATP -> Phosphoribosyl-AMP + PPi | cytosol_0 | 3.6.1.31 | (kb|g.575.peg.280) and (kb|g.575.peg.51) | -
rxn02835_c0__c0: 1-(5-phospho-D-ribosyl)-AMP 1,6-hydrolase | H2O + Phosphoribosyl-AMP <-> phosphoribosylformiminoaicar-phosphate | cytosol_0 | 3.5.4.19 | (kb|g.575.peg.280) and (kb|g.575.peg.51) | -
rxn03175_c0__c0: N-(5'-Phospho-D-ribosylformimino)-5-amino-1- | phosphoribosylformiminoaicar-phosphate <-> phosphoribulosylformimino-AICAR-phosphate | cytosol_0 | 5.3.1.16 | kb|g.575.peg.417 | -
rxn03135_c0__c0: Imidazole-glycerol-3-phosphate synthase | L-Glutamine + phosphoribulosylformimino-AICAR-phosphate -> L-Glutamate + D-erythro-imidazol-glycerol-phosphate + AICAR + H+ | cytosol_0 | 2.4.2.-, 4.1.3.-, 4.3.2.10 | (kb|g.575.peg.256 or kb|g.575.peg.1082) and (kb|g.575.peg.1083) | -
rxn02473_c0__c0: D-erythro-1-(Imidazol-4-yl)glycerol 3-phosphate hydro-lyase | D-erythro-imidazol-glycerol-phosphate -> imidazole acetol-phosphate + H2O | cytosol_0 | 4.2.1.19 | kb|g.575.peg.548 | -
rxn02160_c0__c0: L-Histidinol-phosphate phosphohydrolase | L-histidinol-phosphate + H2O -> L-Histidinol + H+ + Phosphate | cytosol_0 | 3.1.3.15 | kb|g.575.peg.548 | -
rxn02159_c0__c0: L-Histidinol:NAD+ oxidoreductase | NAD + L-Histidinol <-> NADH + L-Histidinal + H+ | cytosol_0 | 1.1.1.23 | kb|g.575.peg.968 | -
rxn00863_c0__c0: L-Histidinal:NAD+ oxidoreductase | NAD + H2O + L-Histidinal -> NADH + 2 H+ + L-Histidine | cytosol_0 | 1.1.1.23 | kb|g.575.peg.968 | -